Arachidonic acid metabolism in Pectobacterium carotovorum subsp. carotovorum (strain PC1)
Subsystem of Path2Models BMID000000141221, a genome-scale metabolic model of Pectobacterium carotovorum subsp. carotovorum (strain PC1). It holds 4 reactions and 4 genes.
The model assigns no subsystems; reactions are grouped by the KEGG pathway of their KEGG reaction, so a group may be only a fragment of its pathway. Arrows are two-way because the pipeline did not curate directions.

1. Glutathione: 15-HPETE oxidoreductase, EC 1.11.1.9
   15(S)-HPETE(1-) + 2 glutathione <=> glutathione disulfide(2-) + H2O + 15(S)-HETE(1-)  (intracellular)
   Genes: PC1_2468

2. Glutathione: 5-HPETE oxidoreductase, EC 1.11.1.9
   2 glutathione + 5(S)-HPTE <=> glutathione disulfide(2-) + H2O + 5-hydroxy-6E,8Z,11Z,14Z-icosatetraenoate  (intracellular)
   Genes: PC1_2468

3. Phosphatidylcholine 2-acylhydrolase, EC 3.1.1.4
   arachidonate + 1-acylglycerophosphocholine <=> a 1,2-diacyl-sn-glycero-3-phosphocholine + H2O  (intracellular)
   Genes: PC1_3965

4. (5-Glutamyl)-peptide:amino-acid 5-glutamyltransferase, EC 2.3.2.2
   H(+) + an L-amino acid + leukotriene C4 <=> 5-L-glutamyl amino acid + leukotriene D4  (intracellular)
   Genes: PC1_0062 or PC1_3315

Genes: PC1_2468, PC1_3965, PC1_0062, PC1_3315